Phenylalanine, tyrosine and tryptophan biosynthesis in Yarrowia lipolytica
Subsystem of Genome-scale model of Yarrowia lipolytica W29 (Ampholyt/ppa-yli-comparison), a genome-scale metabolic model of Yarrowia lipolytica. It holds 26 reactions and 19 genes.

reaction | equation | compartment | EC | gene rule | PMID
2-deoxy-D-arabino-heptulosonate 7-phosphate synthetase | H2O_H2O + D-erythrose 4-phosphate_C4H9O7P + phosphoenolpyruvate_C3H5O6P => 7-phospho-2-dehydro-3-deoxy-D-arabino-heptonic acid_C7H10O10P + phosphate_H3O4P | mitochondria | 2.5.1.54 | COBRAProtein22 or COBRAProtein23 | - Closed in the default model.
tyrosine transaminase | L-glutamate_C5H9NO4 + 3-(4-hydroxyphenyl)pyruvate_C9H8O4 => 2-oxoglutarate_C5H6O5 + L-tyrosine_C9H11NO3 | peroxisomal | 2.6.1.5 | COBRAProtein185 or COBRAProtein186 | -
3-dehydroquinate dehydratase | 3-dehydroquinate_C7H10O6 => H2O_H2O + 3-dehydroshikimate_C7H8O5 | cytosol | 4.2.1.10 | COBRAProtein41 | -
3-deoxy-D-arabino-heptulosonate 7-phosphate synthetase | H2O_H2O + D-erythrose 4-phosphate_C4H9O7P + phosphoenolpyruvate_C3H5O6P => phosphate_H3O4P + 7-phospho-2-dehydro-3-deoxy-D-arabino-heptonic acid_C7H10O10P | cytosol | 2.5.1.54 | COBRAProtein22 or COBRAProtein43 or COBRAProtein23 | -
3-dehydroquinate synthase | 7-phospho-2-dehydro-3-deoxy-D-arabino-heptonic acid_C7H10O10P => phosphate_H3O4P + 3-dehydroquinate_C7H10O6 | cytosol | 4.2.3.4 | COBRAProtein41 | -
fumarylacetoacetase | H2O_H2O + 4-fumaryl-acetoacetate => H+_p+1 + fumarate_C4H4O4 + acetoacetate | cytosol | 3.7.1.2 | COBRAProtein978 | -
indole-3-glycerol-phosphate synthase | H+_p+1 + 1-(2-carboxyphenylamino)-1-deoxy-D-ribulose 5-phosphate_C12H16NO9P => H2O_H2O + carbon dioxide_CO2 + 1-C-(indol-3-yl)glycerol 3-phosphate_C11H12NO6P | cytosol | 4.1.1.48 | COBRAProtein170 | -
tryptophan synthase (indoleglycerol phosphate) | L-serine_C3H7NO3 + 1-C-(indol-3-yl)glycerol 3-phosphate_C11H12NO6P => H2O_H2O + glyceraldehyde 3-phosphate_C3H5O6P + L-tryptophan_C11H12N2O2 | cytosol | 4.2.1.20 | COBRAProtein648 | -
tryptophan transaminase | L-tryptophan_C11H12N2O2 + keto-phenylpyruvate_C9H7O3 => L-phenylalanine_C9H11NO2 + indole-3-pyruvate_C11H8NO3 | cytosol | - | COBRAProtein876 | -
phenylalanine transaminase | 2-oxoglutarate_C5H6O5 + L-phenylalanine_C9H11NO2 <=> L-glutamate_C5H9NO4 + keto-phenylpyruvate_C9H7O3 | cytosol | 2.6.1.5 | COBRAProtein19 | -
tyrosine transaminase | L-glutamate_C5H9NO4 + 3-(4-hydroxyphenyl)pyruvate_C9H8O4 <=> 2-oxoglutarate_C5H6O5 + L-tyrosine_C9H11NO3 | cytosol | 2.6.1.5 | COBRAProtein19 | -
tyrosine transaminase | L-alanine_C3H7NO2 + 3-(4-hydroxyphenyl)pyruvate_C9H8O4 <=> pyruvate_C3H4O3 + L-tyrosine_C9H11NO3 | cytosol | - | COBRAProtein876 | -
phenylalanine transaminase | pyruvate_C3H4O3 + L-phenylalanine_C9H11NO2 <=> L-alanine_C3H7NO2 + keto-phenylpyruvate_C9H7O3 | cytosol | - | COBRAProtein876 | -
prephenate dehydratase | H+_p+1 + prephenate_C10H10O6 => H2O_H2O + carbon dioxide_CO2 + keto-phenylpyruvate_C9H7O3 | cytosol | 4.2.1.51 | COBRAProtein588 | -
shikimate dehydrogenase | H+_p+1 + NADPH_C21H30N7O17P3 + 3-dehydroshikimate_C7H8O5 => NADP(+)_C21H28N7O17P3 + shikimate_C7H10O5 | cytosol | 1.1.1.25 | COBRAProtein41 | -
prephenate dehydrogenase (NADP) | NADP(+)_C21H28N7O17P3 + prephenate_C10H10O6 => NADPH_C21H30N7O17P3 + carbon dioxide_CO2 + 3-(4-hydroxyphenyl)pyruvate_C9H8O4 | cytosol | 1.3.1.13 | COBRAProtein589 | -
4-hydroxyphenylpyruvate dioxygenase | oxygen_O2 + 3-(4-hydroxyphenyl)pyruvate_C9H8O4 => carbon dioxide_CO2 + homogentisate | cytosol | 1.13.11.27 | COBRAProtein977 | -
homogentisate 1,2-dioxygenase | oxygen_O2 + homogentisate => H+_p+1 + 4-maleyl-acetoacetate | cytosol | 1.13.11.5 | - | -
maleylacetoacetate isomerase | 4-maleyl-acetoacetate <=> 4-fumaryl-acetoacetate | cytosol | 5.2.1.2 | - | -
shikimate kinase | ATP_C10H16N5O13P3 + shikimate_C7H10O5 => H+_p+1 + 3-phosphoshikimic acid_C7H8O8P + ADP_C10H15N5O10P2 | cytosol | 2.7.1.71 | COBRAProtein41 | -
3-phosphoshikimate 1-carboxyvinyltransferase | phosphoenolpyruvate_C3H5O6P + 3-phosphoshikimic acid_C7H8O8P => phosphate_H3O4P + 5-O-(1-carboxyvinyl)-3-phosphoshikimic acid_C10H9O10P | cytosol | 2.5.1.19 | COBRAProtein41 | -
chorismate synthase | 5-O-(1-carboxyvinyl)-3-phosphoshikimic acid_C10H9O10P => phosphate_H3O4P + chorismate_C10H10O6 | cytosol | 4.2.3.5 | COBRAProtein245 | -
anthranilate synthase | chorismate_C10H10O6 + L-glutamine_C5H10N2O3 => pyruvate_C3H4O3 + H+_p+1 + L-glutamate_C5H9NO4 + anthranilate_C7H7NO2 | cytosol | 4.1.3.27 | COBRAProtein171 and COBRAProtein170 | -
anthranilate phosphoribosyltransferase | PRPP_C5H8O14P3 + anthranilate_C7H7NO2 => diphosphate_H4O7P2 + N-(5-phospho-beta-D-ribosyl)anthranilate_C12H13NO9P | cytosol | 2.4.2.18 | COBRAProtein169 | -
phosphoribosylanthranilate isomerase | N-(5-phospho-beta-D-ribosyl)anthranilate_C12H13NO9P => 1-(2-carboxyphenylamino)-1-deoxy-D-ribulose 5-phosphate_C12H16NO9P | cytosol | 5.3.1.24 | COBRAProtein576 | -
chorismate mutase | chorismate_C10H10O6 => prephenate_C10H10O6 | cytosol | 5.4.99.5 | COBRAProtein244 | -

Genes: COBRAProtein22, COBRAProtein23, COBRAProtein41, COBRAProtein43, COBRAProtein169, COBRAProtein171, COBRAProtein170, COBRAProtein244, COBRAProtein245, COBRAProtein19, COBRAProtein576, COBRAProtein588, COBRAProtein589, COBRAProtein648, COBRAProtein185, COBRAProtein186, COBRAProtein876, COBRAProtein977, COBRAProtein978